Starch and sucrose metabolism - Sphingorhabdus sp. SMR4y
KEGG pathway sfla00500
Organism: Sphingorhabdus sp. SMR4y (Prokaryotes > Bacteria > Alphaproteobacteria > Sphingorhabdus)
The steps and any description are KEGG's general ones. This genome's genes are matched to them by orthology.
Class: Metabolism > Carbohydrate metabolism

[Reactions]
  D-Glucose 1-phosphate => UDP-glucose. UTP + D-Glucose 1-phosphate <=> Diphosphate + UDP-glucose (R00289, EC 2.7.7.9). Catalysed by UTP--glucose-1-phosphate uridylyltransferase: gtaB (SPHFLASMR4Y_02018).
  D-Glucose 6-phosphate <=> D-Fructose 6-phosphate (R00771, EC 5.3.1.9). Catalysed by glucose-6-phosphate isomerase: pgi (SPHFLASMR4Y_00822).
  Sucrose <=> D-Fructose + D-Glucose 1-phosphate. Sucrose + Orthophosphate <=> D-Fructose + D-Glucose 1-phosphate (R00803, EC 2.4.1.7). Catalysed by sucrose phosphorylase: SPHFLASMR4Y_01595.
